Fatty acid metabolism - Enterobacter sp. AN-K1
KEGG pathway enk01212
Organism: Enterobacter sp. AN-K1 (Prokaryotes > Bacteria > Enterobacteria > Enterobacter)
Derived from the reference map by orthology, which does not show that the pathway is active here.
Class: Pathway map

[Fatty acid biosynthesis, elongation (module M00083, complete in this genome)]
1) Acetyl-[acyl-carrier protein] + Malonyl-[acyl-carrier protein] => Acetoacetyl-[acp]. Acetyl-[acyl-carrier protein] + Malonyl-[acyl-carrier protein] <=> Acetoacetyl-[acp] + CO2 + Acyl-carrier protein (R04355, EC 2.3.1.179, 2.3.1.41). Catalysed by 3-oxoacyl-[acyl-carrier-protein] synthase I: fabB (LOC22_03695), LOC22_09410; 3-oxoacyl-[acyl-carrier-protein] synthase II: LOC22_09425, fabF (LOC22_18990).
2) Acetoacetyl-[acp] => (3R)-3-Hydroxybutanoyl-[acyl-carrier protein]. (3R)-3-Hydroxybutanoyl-[acyl-carrier protein] + NADP+ <=> Acetoacetyl-[acp] + NADPH + H+ (R04533, EC 1.1.1.100). Catalysed by 3-oxoacyl-[acyl-carrier protein] reductase: LOC22_09420, LOC22_16580, fabG (LOC22_18980).
3) (3R)-3-Hydroxybutanoyl-[acyl-carrier protein] => But-2-enoyl-[acyl-carrier protein]. (3R)-3-Hydroxybutanoyl-[acyl-carrier protein] <=> But-2-enoyl-[acyl-carrier protein] + H2O (R04428, EC 4.2.1.59). Catalysed by 3-hydroxyacyl-[acyl-carrier protein] dehydratase / trans-2-decenoyl-[acyl-carrier protein] isomerase: fabA (LOC22_18400); 3-hydroxyacyl-[acyl-carrier-protein] dehydratase: fabZ (LOC22_14935).
4) But-2-enoyl-[acyl-carrier protein] => Butyryl-[acp]. Butyryl-[acp] + NAD+ <=> But-2-enoyl-[acyl-carrier protein] + NADH + H+ (R04429, EC 1.3.1.9). Catalysed by enoyl-[acyl-carrier protein] reductase I: fabI (LOC22_00275). Alternatively: Butyryl-[acp] + NADP+ <=> But-2-enoyl-[acyl-carrier protein] + NADPH + H+ (R04430, EC 1.3.1.10). Catalysed by enoyl-[acyl-carrier protein] reductase I: fabI.
5) Butyryl-[acp] + Malonyl-[acyl-carrier protein] => 3-Oxohexanoyl-[acp]. Butyryl-[acp] + Malonyl-[acyl-carrier protein] <=> 3-Oxohexanoyl-[acp] + CO2 + Acyl-carrier protein (R04952, EC 2.3.1.179, 2.3.1.41). Catalysed by 3-oxoacyl-[acyl-carrier-protein] synthase I: fabB, LOC22_09410; 3-oxoacyl-[acyl-carrier-protein] synthase II: LOC22_09425, fabF.
6) 3-Oxohexanoyl-[acp] => (3R)-3-Hydroxyhexanoyl-[acyl-carrier protein]. (3R)-3-Hydroxyhexanoyl-[acyl-carrier protein] + NADP+ <=> 3-Oxohexanoyl-[acp] + NADPH + H+ (R04953, EC 1.1.1.100). Catalysed by 3-oxoacyl-[acyl-carrier protein] reductase: LOC22_09420, LOC22_16580, fabG.
7) (3R)-3-Hydroxyhexanoyl-[acyl-carrier protein] => trans-Hex-2-enoyl-[acp]. (3R)-3-Hydroxyhexanoyl-[acyl-carrier protein] <=> trans-Hex-2-enoyl-[acp] + H2O (R04954, EC 4.2.1.59). Catalysed by 3-hydroxyacyl-[acyl-carrier protein] dehydratase / trans-2-decenoyl-[acyl-carrier protein] isomerase: fabA; 3-hydroxyacyl-[acyl-carrier-protein] dehydratase: fabZ.
8) trans-Hex-2-enoyl-[acp] => Hexanoyl-[acp]. Hexanoyl-[acp] + NAD+ <=> trans-Hex-2-enoyl-[acp] + NADH + H+ (R04955, EC 1.3.1.9). Catalysed by enoyl-[acyl-carrier protein] reductase I: fabI. Alternatively: Hexanoyl-[acp] + NADP+ <=> trans-Hex-2-enoyl-[acp] + NADPH + H+ (R04956, EC 1.3.1.10). Catalysed by enoyl-[acyl-carrier protein] reductase I: fabI.
9) Hexanoyl-[acp] + Malonyl-[acyl-carrier protein] => 3-Oxooctanoyl-[acp]. Hexanoyl-[acp] + Malonyl-[acyl-carrier protein] <=> 3-Oxooctanoyl-[acp] + CO2 + Acyl-carrier protein (R04957, EC 2.3.1.179, 2.3.1.41). Catalysed by 3-oxoacyl-[acyl-carrier-protein] synthase I: fabB, LOC22_09410; 3-oxoacyl-[acyl-carrier-protein] synthase II: LOC22_09425, fabF.
10) 3-Oxooctanoyl-[acp] => (3R)-3-Hydroxyoctanoyl-[acyl-carrier protein]. (3R)-3-Hydroxyoctanoyl-[acyl-carrier protein] + NADP+ <=> 3-Oxooctanoyl-[acp] + NADPH + H+ (R04536, EC 1.1.1.100). Catalysed by 3-oxoacyl-[acyl-carrier protein] reductase: LOC22_09420, LOC22_16580, fabG.
11) (3R)-3-Hydroxyoctanoyl-[acyl-carrier protein] => trans-Oct-2-enoyl-[acp]. (3R)-3-Hydroxyoctanoyl-[acyl-carrier protein] <=> trans-Oct-2-enoyl-[acp] + H2O (R04537, EC 4.2.1.59). Catalysed by 3-hydroxyacyl-[acyl-carrier protein] dehydratase / trans-2-decenoyl-[acyl-carrier protein] isomerase: fabA; 3-hydroxyacyl-[acyl-carrier-protein] dehydratase: fabZ.
12) trans-Oct-2-enoyl-[acp] => Octanoyl-[acp]. Octanoyl-[acp] + NAD+ <=> trans-Oct-2-enoyl-[acp] + NADH + H+ (R04958, EC 1.3.1.9). Catalysed by enoyl-[acyl-carrier protein] reductase I: fabI. Alternatively: Octanoyl-[acp] + NADP+ <=> trans-Oct-2-enoyl-[acp] + NADPH + H+ (R04959, EC 1.3.1.10). Catalysed by enoyl-[acyl-carrier protein] reductase I: fabI.
13) Octanoyl-[acp] + Malonyl-[acyl-carrier protein] => 3-Oxodecanoyl-[acp]. Octanoyl-[acp] + Malonyl-[acyl-carrier protein] <=> 3-Oxodecanoyl-[acp] + CO2 + Acyl-carrier protein (R04960, EC 2.3.1.179, 2.3.1.41). Catalysed by 3-oxoacyl-[acyl-carrier-protein] synthase I: fabB, LOC22_09410; 3-oxoacyl-[acyl-carrier-protein] synthase II: LOC22_09425, fabF.
14) 3-Oxodecanoyl-[acp] => (3R)-3-Hydroxydecanoyl-[acyl-carrier protein]. (3R)-3-Hydroxydecanoyl-[acyl-carrier protein] + NADP+ <=> 3-Oxodecanoyl-[acp] + NADPH (R04534, EC 1.1.1.100). Catalysed by 3-oxoacyl-[acyl-carrier protein] reductase: LOC22_09420, LOC22_16580, fabG.
15) (3R)-3-Hydroxydecanoyl-[acyl-carrier protein] => trans-Dec-2-enoyl-[acp]. (3R)-3-Hydroxydecanoyl-[acyl-carrier protein] <=> trans-Dec-2-enoyl-[acp] + H2O (R04535, EC 4.2.1.59). Catalysed by 3-hydroxyacyl-[acyl-carrier protein] dehydratase / trans-2-decenoyl-[acyl-carrier protein] isomerase: fabA; 3-hydroxyacyl-[acyl-carrier-protein] dehydratase: fabZ.
16) trans-Dec-2-enoyl-[acp] => Decanoyl-[acp]. Decanoyl-[acp] + NAD+ <=> trans-Dec-2-enoyl-[acp] + NADH + H+ (R04961, EC 1.3.1.9). Catalysed by enoyl-[acyl-carrier protein] reductase I: fabI. Alternatively: Decanoyl-[acp] + NADP+ <=> trans-Dec-2-enoyl-[acp] + NADPH + H+ (R04962, EC 1.3.1.10). Catalysed by enoyl-[acyl-carrier protein] reductase I: fabI.
17) Decanoyl-[acp] + Malonyl-[acyl-carrier protein] => 3-Oxododecanoyl-[acp]. Decanoyl-[acp] + Malonyl-[acyl-carrier protein] <=> 3-Oxododecanoyl-[acp] + CO2 + Acyl-carrier protein (R04963, EC 2.3.1.179, 2.3.1.41). Catalysed by 3-oxoacyl-[acyl-carrier-protein] synthase I: fabB, LOC22_09410; 3-oxoacyl-[acyl-carrier-protein] synthase II: LOC22_09425, fabF.
18) 3-Oxododecanoyl-[acp] => (3R)-3-Hydroxydodecanoyl-[acyl-carrier protein]. (3R)-3-Hydroxydodecanoyl-[acyl-carrier protein] + NADP+ <=> 3-Oxododecanoyl-[acp] + NADPH + H+ (R04964, EC 1.1.1.100). Catalysed by 3-oxoacyl-[acyl-carrier protein] reductase: LOC22_09420, LOC22_16580, fabG.
19) (3R)-3-Hydroxydodecanoyl-[acyl-carrier protein] => trans-Dodec-2-enoyl-[acp]. (3R)-3-Hydroxydodecanoyl-[acyl-carrier protein] <=> trans-Dodec-2-enoyl-[acp] + H2O (R04965, EC 4.2.1.59). Catalysed by 3-hydroxyacyl-[acyl-carrier protein] dehydratase / trans-2-decenoyl-[acyl-carrier protein] isomerase: fabA; 3-hydroxyacyl-[acyl-carrier-protein] dehydratase: fabZ.
20) trans-Dodec-2-enoyl-[acp] => Dodecanoyl-[acyl-carrier protein]. Dodecanoyl-[acyl-carrier protein] + NAD+ <=> trans-Dodec-2-enoyl-[acp] + NADH + H+ (R04724, EC 1.3.1.9). Catalysed by enoyl-[acyl-carrier protein] reductase I: fabI. Alternatively: Dodecanoyl-[acyl-carrier protein] + NADP+ <=> trans-Dodec-2-enoyl-[acp] + NADPH + H+ (R04725, EC 1.3.1.10). Catalysed by enoyl-[acyl-carrier protein] reductase I: fabI.
21) Dodecanoyl-[acyl-carrier protein] + Malonyl-[acyl-carrier protein] => 3-Oxotetradecanoyl-[acp]. Dodecanoyl-[acyl-carrier protein] + Malonyl-[acyl-carrier protein] <=> 3-Oxotetradecanoyl-[acp] + CO2 + Acyl-carrier protein (R04726, EC 2.3.1.179, 2.3.1.41). Catalysed by 3-oxoacyl-[acyl-carrier-protein] synthase I: fabB, LOC22_09410; 3-oxoacyl-[acyl-carrier-protein] synthase II: LOC22_09425, fabF.
22) 3-Oxotetradecanoyl-[acp] => (3R)-3-Hydroxytetradecanoyl-[acyl-carrier protein]. (3R)-3-Hydroxytetradecanoyl-[acyl-carrier protein] + NADP+ <=> 3-Oxotetradecanoyl-[acp] + NADPH + H+ (R04566, EC 1.1.1.100). Catalysed by 3-oxoacyl-[acyl-carrier protein] reductase: LOC22_09420, LOC22_16580, fabG.
23) (3R)-3-Hydroxytetradecanoyl-[acyl-carrier protein] => trans-Tetradec-2-enoyl-[acp]. (3R)-3-Hydroxytetradecanoyl-[acyl-carrier protein] <=> trans-Tetradec-2-enoyl-[acp] + H2O (R04568, EC 4.2.1.59). Catalysed by 3-hydroxyacyl-[acyl-carrier protein] dehydratase / trans-2-decenoyl-[acyl-carrier protein] isomerase: fabA; 3-hydroxyacyl-[acyl-carrier-protein] dehydratase: fabZ.
24) trans-Tetradec-2-enoyl-[acp] => Tetradecanoyl-[acp]. Tetradecanoyl-[acp] + NAD+ <=> trans-Tetradec-2-enoyl-[acp] + NADH + H+ (R04966, EC 1.3.1.9). Catalysed by enoyl-[acyl-carrier protein] reductase I: fabI. Alternatively: Tetradecanoyl-[acp] + NADP+ <=> trans-Tetradec-2-enoyl-[acp] + NADPH + H+ (R04967, EC 1.3.1.10). Catalysed by enoyl-[acyl-carrier protein] reductase I: fabI.
25) Tetradecanoyl-[acp] + Malonyl-[acyl-carrier protein] => 3-Oxohexadecanoyl-[acp]. Tetradecanoyl-[acp] + Malonyl-[acyl-carrier protein] <=> 3-Oxohexadecanoyl-[acp] + CO2 + Acyl-carrier protein (R04968, EC 2.3.1.179, 2.3.1.41). Catalysed by 3-oxoacyl-[acyl-carrier-protein] synthase I: fabB, LOC22_09410; 3-oxoacyl-[acyl-carrier-protein] synthase II: LOC22_09425, fabF.
26) 3-Oxohexadecanoyl-[acp] => (3R)-3-Hydroxypalmitoyl-[acyl-carrier protein]. (3R)-3-Hydroxypalmitoyl-[acyl-carrier protein] + NADP+ <=> 3-Oxohexadecanoyl-[acp] + NADPH + H+ (R04543, EC 1.1.1.100). Catalysed by 3-oxoacyl-[acyl-carrier protein] reductase: LOC22_09420, LOC22_16580, fabG.
27) (3R)-3-Hydroxypalmitoyl-[acyl-carrier protein] => trans-Hexadec-2-enoyl-[acp]. (3R)-3-Hydroxypalmitoyl-[acyl-carrier protein] <=> trans-Hexadec-2-enoyl-[acp] + H2O (R04544, EC 4.2.1.59). Catalysed by 3-hydroxyacyl-[acyl-carrier protein] dehydratase / trans-2-decenoyl-[acyl-carrier protein] isomerase: fabA; 3-hydroxyacyl-[acyl-carrier-protein] dehydratase: fabZ.
28) trans-Hexadec-2-enoyl-[acp] => Hexadecanoyl-[acp]. Hexadecanoyl-[acp] + NAD+ <=> trans-Hexadec-2-enoyl-[acp] + NADH + H+ (R04969, EC 1.3.1.9). Catalysed by enoyl-[acyl-carrier protein] reductase I: fabI. Alternatively: Hexadecanoyl-[acp] + NADP+ <=> trans-Hexadec-2-enoyl-[acp] + NADPH + H+ (R04970, EC 1.3.1.10). Catalysed by enoyl-[acyl-carrier protein] reductase I: fabI.

[beta-Oxidation (module M00087, complete in this genome)]
1) Palmitoyl-CoA => trans-Hexadec-2-enoyl-CoA. Palmitoyl-CoA + FAD <=> trans-Hexadec-2-enoyl-CoA + FADH2 (R01279, EC 1.3.99.-). Catalysed by acyl-CoA dehydrogenase: fadE (LOC22_15165).
2) trans-Hexadec-2-enoyl-CoA <=> (S)-3-Hydroxyhexadecanoyl-CoA. (S)-3-Hydroxyhexadecanoyl-CoA <=> trans-Hexadec-2-enoyl-CoA + H2O (R04738, EC 4.2.1.17). Catalysed by enoyl-CoA hydratase: LOC22_20720; 3-hydroxyacyl-CoA dehydrogenase / enoyl-CoA hydratase / 3-hydroxybutyryl-CoA epimerase: fadJ (LOC22_03745); 3-hydroxyacyl-CoA dehydrogenase / enoyl-CoA hydratase / 3-hydroxybutyryl-CoA epimerase / enoyl-CoA isomerase: fadB (LOC22_09680).
3) (S)-3-Hydroxyhexadecanoyl-CoA <=> 3-Oxopalmitoyl-CoA. (S)-3-Hydroxyhexadecanoyl-CoA + NAD+ <=> 3-Oxopalmitoyl-CoA + NADH + H+ (R04737, EC 1.1.1.35). Catalysed by 3-hydroxyacyl-CoA dehydrogenase / enoyl-CoA hydratase / 3-hydroxybutyryl-CoA epimerase: fadJ; 3-hydroxyacyl-CoA dehydrogenase / enoyl-CoA hydratase / 3-hydroxybutyryl-CoA epimerase / enoyl-CoA isomerase: fadB.
4) 3-Oxopalmitoyl-CoA <=> Tetradecanoyl-CoA + Acetyl-CoA. Tetradecanoyl-CoA + Acetyl-CoA <=> CoA + 3-Oxopalmitoyl-CoA (R03991, EC 2.3.1.16). Catalysed by acetyl-CoA acyltransferase: fadI (LOC22_03750), fadA (LOC22_09685).
5) Tetradecanoyl-CoA => trans-Tetradec-2-enoyl-CoA. Tetradecanoyl-CoA + FAD <=> trans-Tetradec-2-enoyl-CoA + FADH2 (R03990, EC 1.3.99.-). Catalysed by acyl-CoA dehydrogenase: fadE.
6) trans-Tetradec-2-enoyl-CoA <=> (S)-3-Hydroxytetradecanoyl-CoA. (S)-3-Hydroxytetradecanoyl-CoA <=> trans-Tetradec-2-enoyl-CoA + H2O (R04740, EC 4.2.1.17). Catalysed by enoyl-CoA hydratase: LOC22_20720; 3-hydroxyacyl-CoA dehydrogenase / enoyl-CoA hydratase / 3-hydroxybutyryl-CoA epimerase: fadJ; 3-hydroxyacyl-CoA dehydrogenase / enoyl-CoA hydratase / 3-hydroxybutyryl-CoA epimerase / enoyl-CoA isomerase: fadB.
7) (S)-3-Hydroxytetradecanoyl-CoA <=> 3-Oxotetradecanoyl-CoA. (S)-3-Hydroxytetradecanoyl-CoA + NAD+ <=> 3-Oxotetradecanoyl-CoA + NADH (R04739, EC 1.1.1.35). Catalysed by 3-hydroxyacyl-CoA dehydrogenase / enoyl-CoA hydratase / 3-hydroxybutyryl-CoA epimerase: fadJ; 3-hydroxyacyl-CoA dehydrogenase / enoyl-CoA hydratase / 3-hydroxybutyryl-CoA epimerase / enoyl-CoA isomerase: fadB.
8) 3-Oxotetradecanoyl-CoA <=> Lauroyl-CoA + Acetyl-CoA. Lauroyl-CoA + Acetyl-CoA <=> CoA + 3-Oxotetradecanoyl-CoA (R03858, EC 2.3.1.16). Catalysed by acetyl-CoA acyltransferase: fadI, fadA.
9) Lauroyl-CoA => 2-trans-Dodecenoyl-CoA. Lauroyl-CoA + FAD <=> 2-trans-Dodecenoyl-CoA + FADH2 (R03857, EC 1.3.99.-). Catalysed by acyl-CoA dehydrogenase: fadE.
10) 2-trans-Dodecenoyl-CoA <=> (S)-3-Hydroxydodecanoyl-CoA. (S)-3-Hydroxydodecanoyl-CoA <=> 2-trans-Dodecenoyl-CoA + H2O (R04170, EC 4.2.1.17). Catalysed by enoyl-CoA hydratase: LOC22_20720; 3-hydroxyacyl-CoA dehydrogenase / enoyl-CoA hydratase / 3-hydroxybutyryl-CoA epimerase: fadJ; 3-hydroxyacyl-CoA dehydrogenase / enoyl-CoA hydratase / 3-hydroxybutyryl-CoA epimerase / enoyl-CoA isomerase: fadB.
11) (S)-3-Hydroxydodecanoyl-CoA <=> 3-Oxododecanoyl-CoA. (S)-3-Hydroxydodecanoyl-CoA + NAD+ <=> 3-Oxododecanoyl-CoA + NADH + H+ (R04741, EC 1.1.1.35). Catalysed by 3-hydroxyacyl-CoA dehydrogenase / enoyl-CoA hydratase / 3-hydroxybutyryl-CoA epimerase: fadJ; 3-hydroxyacyl-CoA dehydrogenase / enoyl-CoA hydratase / 3-hydroxybutyryl-CoA epimerase / enoyl-CoA isomerase: fadB.
12) 3-Oxododecanoyl-CoA <=> Decanoyl-CoA + Acetyl-CoA. Decanoyl-CoA + Acetyl-CoA <=> CoA + 3-Oxododecanoyl-CoA (R04742, EC 2.3.1.16). Catalysed by acetyl-CoA acyltransferase: fadI, fadA.
13) Decanoyl-CoA => trans-Dec-2-enoyl-CoA. Decanoyl-CoA + FAD <=> trans-Dec-2-enoyl-CoA + FADH2 (R04754, EC 1.3.99.-). Catalysed by acyl-CoA dehydrogenase: fadE.
14) trans-Dec-2-enoyl-CoA <=> (S)-Hydroxydecanoyl-CoA. (S)-Hydroxydecanoyl-CoA <=> trans-Dec-2-enoyl-CoA + H2O (R04744, EC 4.2.1.17). Catalysed by enoyl-CoA hydratase: LOC22_20720; 3-hydroxyacyl-CoA dehydrogenase / enoyl-CoA hydratase / 3-hydroxybutyryl-CoA epimerase: fadJ; 3-hydroxyacyl-CoA dehydrogenase / enoyl-CoA hydratase / 3-hydroxybutyryl-CoA epimerase / enoyl-CoA isomerase: fadB.
15) (S)-Hydroxydecanoyl-CoA <=> 3-Oxodecanoyl-CoA. Reaction R04743. No gene is listed for this step.
16) 3-Oxodecanoyl-CoA <=> Octanoyl-CoA + Acetyl-CoA. Octanoyl-CoA + Acetyl-CoA <=> CoA + 3-Oxodecanoyl-CoA (R03778, EC 2.3.1.16). Catalysed by acetyl-CoA acyltransferase: fadI, fadA.
17) Octanoyl-CoA => trans-Oct-2-enoyl-CoA. Octanoyl-CoA + FAD <=> trans-Oct-2-enoyl-CoA + FADH2 (R03777, EC 1.3.99.-). Catalysed by acyl-CoA dehydrogenase: fadE.
18) trans-Oct-2-enoyl-CoA <=> (S)-3-Hydroxyoctanoyl-CoA. (S)-3-Hydroxyoctanoyl-CoA <=> trans-Oct-2-enoyl-CoA + H2O (R04746, EC 4.2.1.17). Catalysed by enoyl-CoA hydratase: LOC22_20720; 3-hydroxyacyl-CoA dehydrogenase / enoyl-CoA hydratase / 3-hydroxybutyryl-CoA epimerase: fadJ; 3-hydroxyacyl-CoA dehydrogenase / enoyl-CoA hydratase / 3-hydroxybutyryl-CoA epimerase / enoyl-CoA isomerase: fadB.
19) (S)-3-Hydroxyoctanoyl-CoA <=> 3-Oxooctanoyl-CoA. (S)-3-Hydroxyoctanoyl-CoA + NAD+ <=> 3-Oxooctanoyl-CoA + NADH + H+ (R04745, EC 1.1.1.35). Catalysed by 3-hydroxyacyl-CoA dehydrogenase / enoyl-CoA hydratase / 3-hydroxybutyryl-CoA epimerase: fadJ; 3-hydroxyacyl-CoA dehydrogenase / enoyl-CoA hydratase / 3-hydroxybutyryl-CoA epimerase / enoyl-CoA isomerase: fadB.
20) 3-Oxooctanoyl-CoA <=> Hexanoyl-CoA + Acetyl-CoA. Hexanoyl-CoA + Acetyl-CoA <=> CoA + 3-Oxooctanoyl-CoA (R04747, EC 2.3.1.16). Catalysed by acetyl-CoA acyltransferase: fadI, fadA.
21) Hexanoyl-CoA => trans-Hex-2-enoyl-CoA. Hexanoyl-CoA + FAD <=> trans-Hex-2-enoyl-CoA + FADH2 (R04751, EC 1.3.99.-). Catalysed by acyl-CoA dehydrogenase: fadE.
22) trans-Hex-2-enoyl-CoA <=> (S)-Hydroxyhexanoyl-CoA. (S)-Hydroxyhexanoyl-CoA <=> trans-Hex-2-enoyl-CoA + H2O (R04749, EC 4.2.1.17). Catalysed by enoyl-CoA hydratase: LOC22_20720; 3-hydroxyacyl-CoA dehydrogenase / enoyl-CoA hydratase / 3-hydroxybutyryl-CoA epimerase: fadJ; 3-hydroxyacyl-CoA dehydrogenase / enoyl-CoA hydratase / 3-hydroxybutyryl-CoA epimerase / enoyl-CoA isomerase: fadB.
23) (S)-Hydroxyhexanoyl-CoA <=> 3-Oxohexanoyl-CoA. (S)-Hydroxyhexanoyl-CoA + NAD+ <=> 3-Oxohexanoyl-CoA + NADH + H+ (R04748, EC 1.1.1.35). Catalysed by 3-hydroxyacyl-CoA dehydrogenase / enoyl-CoA hydratase / 3-hydroxybutyryl-CoA epimerase: fadJ; 3-hydroxyacyl-CoA dehydrogenase / enoyl-CoA hydratase / 3-hydroxybutyryl-CoA epimerase / enoyl-CoA isomerase: fadB.
24) 3-Oxohexanoyl-CoA <=> Butanoyl-CoA + Acetyl-CoA. Acetyl-CoA + Butanoyl-CoA <=> CoA + 3-Oxohexanoyl-CoA (R01177, EC 2.3.1.16, 2.3.1.9). Catalysed by acetyl-CoA C-acetyltransferase: LOC22_06430; acetyl-CoA acyltransferase: fadI, fadA.
25) Butanoyl-CoA <=> Crotonoyl-CoA. Butanoyl-CoA + FAD <=> FADH2 + Crotonoyl-CoA (R01175, EC 1.3.99.-). Catalysed by acyl-CoA dehydrogenase: fadE.
26) Crotonoyl-CoA <=> (S)-3-Hydroxybutanoyl-CoA. (S)-3-Hydroxybutanoyl-CoA <=> Crotonoyl-CoA + H2O (R03026, EC 4.2.1.17). Catalysed by enoyl-CoA hydratase: LOC22_20720; 3-hydroxyacyl-CoA dehydrogenase / enoyl-CoA hydratase / 3-hydroxybutyryl-CoA epimerase: fadJ; 3-hydroxyacyl-CoA dehydrogenase / enoyl-CoA hydratase / 3-hydroxybutyryl-CoA epimerase / enoyl-CoA isomerase: fadB.
27) (S)-3-Hydroxybutanoyl-CoA <=> Acetoacetyl-CoA. (S)-3-Hydroxybutanoyl-CoA + NAD+ <=> Acetoacetyl-CoA + NADH + H+ (R01975, EC 1.1.1.35). Catalysed by 3-hydroxyacyl-CoA dehydrogenase / enoyl-CoA hydratase / 3-hydroxybutyryl-CoA epimerase: fadJ; 3-hydroxyacyl-CoA dehydrogenase / enoyl-CoA hydratase / 3-hydroxybutyryl-CoA epimerase / enoyl-CoA isomerase: fadB.
28) Acetoacetyl-CoA <=> Acetyl-CoA. 2 Acetyl-CoA <=> CoA + Acetoacetyl-CoA (R00238, EC 2.3.1.16, 2.3.1.9). Catalysed by acetyl-CoA C-acetyltransferase: LOC22_06430; acetyl-CoA acyltransferase: fadI, fadA.

[Fatty acid biosynthesis, initiation (module M00082, complete in this genome)]
1) Acetyl-CoA => Malonyl-CoA. ATP + Acetyl-CoA + HCO3- <=> ADP + Orthophosphate + Malonyl-CoA (R00742, EC 6.4.1.2). Catalysed by acetyl-CoA carboxylase, biotin carboxylase subunit: accC (LOC22_08405); acetyl-CoA carboxylase carboxyl transferase subunit alpha: accA (LOC22_14960); acetyl-CoA carboxylase carboxyl transferase subunit beta: accD (LOC22_03660); acetyl-CoA carboxylase biotin carboxyl carrier protein: accB (LOC22_08400).
2) Malonyl-CoA => Malonyl-[acyl-carrier protein]. Malonyl-CoA + Acyl-carrier protein <=> CoA + Malonyl-[acyl-carrier protein] (R01626, EC 2.3.1.39). Catalysed by [acyl-carrier-protein] S-malonyltransferase: fabD (LOC22_18975).
3) From the substrate of step 1: Acetyl-CoA => Acetyl-[acyl-carrier protein]. Reaction R01624. No gene is listed for this step.
4) Acetyl-[acyl-carrier protein] + Malonyl-[acyl-carrier protein] => Acetoacetyl-[acp]. Reaction R04355 (fabB, LOC22_09410, LOC22_09425, fabF), as in step 1 of module M00083.
  Alternative to steps 3-4: Acetyl-CoA + Malonyl-[acyl-carrier protein] => Acetoacetyl-[acp]. Acetyl-CoA + Malonyl-[acyl-carrier protein] <=> Acetoacetyl-[acp] + CoA + CO2 (R10707, EC 2.3.1.180). Catalysed by 3-oxoacyl-[acyl-carrier-protein] synthase III: LOC22_18970.

[Further reactions]
  Hexadecanoic acid => Palmitoyl-CoA. ATP + Hexadecanoic acid + CoA <=> AMP + Palmitoyl-CoA + Diphosphate (R01280, EC 6.2.1.3). Catalysed by long-chain-fatty-acid---CoA ligase: fadD (LOC22_01060).
  Hexadecanoyl-[acp] => 3-Oxostearoyl-[acp]. Hexadecanoyl-[acp] + Malonyl-[acyl-carrier protein] <=> 3-Oxostearoyl-[acp] + Acyl-carrier protein + CO2 (R07762, EC 2.3.1.179, 2.3.1.41). Catalysed by 3-oxoacyl-[acyl-carrier-protein] synthase I: fabB, LOC22_09410; 3-oxoacyl-[acyl-carrier-protein] synthase II: LOC22_09425, fabF.
  3-Oxostearoyl-[acp] => (3R)-3-Hydroxyoctadecanoyl-[acyl-carrier protein]. 3-Oxostearoyl-[acp] + NADPH + H+ <=> (3R)-3-Hydroxyoctadecanoyl-[acyl-carrier protein] + NADP+ (R07763, EC 1.1.1.100). Catalysed by 3-oxoacyl-[acyl-carrier protein] reductase: LOC22_09420, LOC22_16580, fabG.
  (3R)-3-Hydroxyoctadecanoyl-[acyl-carrier protein] => (2E)-Octadecenoyl-[acp]. (3R)-3-Hydroxyoctadecanoyl-[acyl-carrier protein] <=> (2E)-Octadecenoyl-[acp] + H2O (R07764, EC 2.3.1.-, 4.2.1.-). Catalysed by 3-hydroxyacyl-[acyl-carrier-protein] dehydratase: fabZ.
  (2E)-Octadecenoyl-[acp] => Octadecanoyl-[acyl-carrier protein]. (2E)-Octadecenoyl-[acp] + NADH + H+ <=> Octadecanoyl-[acyl-carrier protein] + NAD+ (R07765, EC 1.3.1.9). Catalysed by enoyl-[acyl-carrier protein] reductase I: fabI.

[Modules complete in this genome]
  beta-Oxidation, acyl-CoA synthesis (M00086)
  Fatty acid biosynthesis, initiation (M00082)
  Fatty acid biosynthesis, elongation (M00083)
  beta-Oxidation (M00087)
